glycolysis II (from fructose 6-phosphate) in Faecalibacterium prausnitzii
Subsystem of Generated by homology with MetaCyc database (JunGeng/Microbiota-D3), a genome-scale metabolic model of Faecalibacterium prausnitzii. It holds 8 reactions and 8 genes.

- ATP + beta-D-fructofuranose 6-phosphate => ADP + beta-D-fructose 1,6-bisphosphate + H+ in the system. 6-phosphofructokinase;6-phosphofructose kinase (EC 2.7.1.11), encoded by WP_005936506.1.
- beta-D-fructose 1,6-bisphosphate <=> glycerone phosphate + D-glyceraldehyde 3-phosphate in the system. fructose-bisphosphate aldolase;fructose-1,6-bisphosphate aldolase;D-fructose-1,6-bisphosphate D-glyceraldehyde-3-phosphate-lyase (glycerone-phosphate-forming);fructose bisphosphate aldolase;D-fructose 1,6-bisphosphate aldolase (EC 4.1.2.13), encoded by WP_005935203.1.
- D-glyceraldehyde 3-phosphate <=> glycerone phosphate in the system. triose phosphate isomerase;D-glyceraldehyde-3-phosphate aldose-ketose-isomerase;triosephosphate isomerase;triose-phosphate isomerase (EC 5.3.1.1), encoded by WP_005931061.1.
- D-glyceraldehyde 3-phosphate + NAD+ + phosphate <=> 3-phospho-D-glyceroyl-phosphate + NADH + H+ in the system. glyceraldehyde-3-phosphate dehydrogenase;NAD-dependent glyceraldehyde-3-phosphate dehydrogenase;NAD+-dependent glyceraldehyde-3-phosphate dehydrogenase;glyceraldehyde 3-phosphate dehydrogenase (EC 1.2.1.12), encoded by WP_005931138.1.
- ATP + 3-phospho-D-glycerate <=> ADP + 3-phospho-D-glyceroyl-phosphate in the system. phosphoglycerate kinase;3-phosphoglycerate kinase (EC 2.7.2.3), encoded by WP_005931064.1.
- 2-phospho-D-glycerate <=> 3-phospho-D-glycerate in the system. 2,3-bisphosphoglycerate-independent phosphoglycerate mutase;2,3-bisphosphoglycerate-dependent phosphoglycerate mutase;cofactor-independent phosphoglycerate mutase (EC 5.4.2.12), encoded by WP_005931058.1.
- 2-phospho-D-glycerate <=> phosphoenolpyruvate + H2O in the system. enolase;phosphoglycerate enolase;phosphopyruvate hydratase (EC 4.2.1.11), encoded by WP_005931378.1.
- ADP + phosphoenolpyruvate + H+ => ATP + pyruvate in the system. pyruvate kinase (EC 2.7.1.40), encoded by WP_005931050.1.